Cardiolipin Biosynthesis CL(22:5(7Z,10Z,13Z,16Z,19Z)/16:0/22:5(7Z,10Z,13Z,16Z,19Z)/22:5(7Z,10Z,13Z,16Z,19Z)) (SMP0080244, PW081260)

Organism: Bos taurus
Category: Metabolite Pathway / Metabolic
Propagated by homology from SMP0030048

Reactions
1. NADH + Dihydroxyacetone phosphate + Hydrogen Ion => NAD + Glycerol 3-phosphate; enzyme: Glycerol-3-phosphate dehydrogenase [NAD(+)], cytoplasmic (GPD1)
2. Clupanodonoyl-CoA + Glycerol 3-phosphate => Coenzyme A + LPA(22:5(7Z,10Z,13Z,16Z,19Z)/0:0); enzyme: Dihydroxyacetone phosphate acyltransferase (GNPAT)
3. Palmityl-CoA + LPA(22:5(7Z,10Z,13Z,16Z,19Z)/0:0) => Coenzyme A + PA(22:5(7Z,10Z,13Z,16Z,19Z)/16:0); enzyme: 1-acyl-sn-glycerol-3-phosphate acyltransferase delta (AGPAT4)
4. Transport: PA(22:5(7Z,10Z,13Z,16Z,19Z)/16:0) [Mitochondrial Outer Membrane] => PA(22:5(7Z,10Z,13Z,16Z,19Z)/16:0) [Mitochondrial Inner Membrane]
5. Cytidine triphosphate + PA(22:5(7Z,10Z,13Z,16Z,19Z)/16:0) => Pyrophosphate + CDP-DG(22:5(7Z,10Z,13Z,16Z,19Z)/16:0); enzyme: Phosphatidate cytidylyltransferase 2 (CDS2); EC 2.7.7.41
6. Glycerol 3-phosphate + CDP-DG(22:5(7Z,10Z,13Z,16Z,19Z)/16:0) => Cytidine monophosphate + PGP(22:5(7Z,10Z,13Z,16Z,19Z)/16:0); enzyme: CDP-diacylglycerol--glycerol-3-phosphate 3-phosphatidyltransferase, mitochondrial (PGS1); EC 2.7.8.5
7. PGP(22:5(7Z,10Z,13Z,16Z,19Z)/16:0) + Water => PG(22:5(7Z,10Z,13Z,16Z,19Z)/16:0) + Phosphate; enzyme: Protein tyrosine phosphatase, mitochondrial 1 (PTPMT1)
8. PG(22:5(7Z,10Z,13Z,16Z,19Z)/16:0) + CDP-DG(22:5(7Z,10Z,13Z,16Z,19Z)/22:5(7Z,10Z,13Z,16Z,19Z)) => Cytidine monophosphate + CL(22:5(7Z,10Z,13Z,16Z,19Z)/16:0/22:5(7Z,10Z,13Z,16Z,19Z)/22:5(7Z,10Z,13Z,16Z,19Z)); enzyme: CRLS1 protein (CRLS1)

Linked pathways
Glycolysis via Dihydroxyacetone phosphate

Proteins
Glycerol-3-phosphate dehydrogenase [NAD(+)], cytoplasmic (GPD1, Q5EA88); Phosphatidate cytidylyltransferase 2 (CDS2, A0JNC1); Dihydroxyacetone phosphate acyltransferase (GNPAT, A4IF87); CDP-diacylglycerol--glycerol-3-phosphate 3-phosphatidyltransferase, mitochondrial (PGS1, Q2KJ28); CRLS1 protein (CRLS1, A5PJS7); Protein tyrosine phosphatase, mitochondrial 1 (PTPMT1, Q2NKZ7); 1-acyl-sn-glycerol-3-phosphate acyltransferase delta (AGPAT4, Q5E9R2)

Metabolites
CDP-DG(22:5(7Z,10Z,13Z,16Z,19Z)/16:0); CDP-DG(22:5(7Z,10Z,13Z,16Z,19Z)/22:5(7Z,10Z,13Z,16Z,19Z)); CL(22:5(7Z,10Z,13Z,16Z,19Z)/16:0/22:5(7Z,10Z,13Z,16Z,19Z)/22:5(7Z,10Z,13Z,16Z,19Z)); Clupanodonoyl-CoA; Coenzyme A; Cytidine monophosphate; Cytidine triphosphate; Dihydroxyacetone phosphate; Glycerol 3-phosphate; Hydrogen Ion; LPA(22:5(7Z,10Z,13Z,16Z,19Z)/0:0); NAD; NADH; PA(22:5(7Z,10Z,13Z,16Z,19Z)/16:0); PG(22:5(7Z,10Z,13Z,16Z,19Z)/16:0); PGP(22:5(7Z,10Z,13Z,16Z,19Z)/16:0); Palmityl-CoA; Phosphate; Pyrophosphate; Water

Description
Cardiolipin (CL) is an important component of the inner mitochondrial membrane where it constitutes about 20% of the total lipid composition. It is essential for the optimal function of numerous enzymes that are involved in mitochondrial energy metabolism. (Wikipedia) Cardiolipin biosynthesis occurs mainly in the mitochondria, but there also exists an alternative synthesis route for CDP-diacylglycerol that takes place in the endoplasmic reticulum. This second route may supplement this pathway. All membrane-localized enzymes are coloured dark green in the image. First, dihydroxyacetone phosphate (or glycerone phosphate) from glycolysis is used by the cytosolic enzyme glycerol-3-phosphate dehydrogenase [NAD(+)] to synthesize sn-glycerol 3-phosphate. Second, the mitochondrial outer membrane enzyme glycerol-3-phosphate acyltransferase esterifies an acyl-group to the sn-1 position of sn-glycerol 3-phosphate to form 1-acyl-sn-glycerol 3-phosphate (lysophosphatidic acid or LPA). Third, the enzyme 1-acyl-sn-glycerol-3-phosphate acyltransferase converts LPA into phosphatidic acid (PA or 1,2-diacyl-sn-glycerol 3-phosphate) by esterifying an acyl-group to the sn-2 position of the glycerol backbone. PA is then transferred to the inner mitochondrial membrane to continue cardiolipin synthesis. Fourth, magnesium-dependent phosphatidate cytidylyltransferase catalyzes the conversion of PA into CDP-diacylglycerol. Fifth, CDP-diacylglycerol--glycerol-3-phosphate 3-phosphatidyltransferase synthesizes phosphatidylglycerophosphate (PGP). Sixth, phosphatidylglycerophosphatase and protein-tyrosine phosphatase dephosphorylates PGP to form phosphatidylglycerol (PG). Last, cardiolipin synthase catalyzes the synthesis of cardiolipin by transferring a phosphatidyl group from a second CDP-diacylglycerol to PG. It requires a divalent metal cation cofactor.

References
PMID 22409430, PMID 16305752, PMID 19393038